One subsystem of 1717.381 (emmamglass/ProbioticsAndWomensHealth), a genome-scale metabolic model of Corynebacterium diphtheriae: 3 reactions and 5 genes.
The model file names no subsystems; reactions are grouped by the subsystem or pathway that their identifiers have in BiGG, VMH, KEGG or MetaCyc, so a group may be only a fragment of its pathway.
Identifiers like mel:Metbo_2217 are KEGG genes, often of other species, which seem to stand in for this genome's matching genes.

1. UDP-N-acetylmuramate:L-alanine ligase (ADP-forming), EC 6.3.2.8
   UDP-MurNAc + ATP + L-Alanine => UDP-N-acetylmuramoyl-L-alanine + ADP + Phosphate + H+  (cytosol)
   Genes: mel:Metbo_2217 or ndk:I601_2734 or cdr:CDHC03_1509

2. UDP-N-acetylmuramoyl-L-alanine:D-glutamate ligase(ADP-forming), EC 6.3.2.9
   UDP-N-acetylmuramoyl-L-alanine + ATP + D-Glutamate => UDP-N-acetylmuramoyl-L-alanyl-D-glutamate + ADP + Phosphate + H+  (cytosol)
   Genes: cdh:CDB402_1503

3. Glutamate Racemase, EC 5.1.1.3
   L-Glutamate <=> D-Glutamate  (cytosol)
   Genes: cdh:CDB402_1718

Subsystem: D-Glutamine and D-glutamate metabolism